Cardiolipin Biosynthesis CL(20:3(11Z,14Z,17Z)/20:2(11Z,14Z)/22:6(4Z,7Z,10Z,13Z,16Z,19Z)/16:1(9Z)) (SMP0329940)

Organism: Mus musculus
Category: Metabolite Pathway / Metabolic

Description:
Cardiolipin (CL) is an important component of the inner mitochondrial membrane where it constitutes about 20% of the total lipid composition. It is essential for the optimal function of numerous enzymes that are involved in mitochondrial energy metabolism (Wikipedia). Cardiolipin biosynthesis occurs mainly in the mitochondria, but there also exists an alternative synthesis route for CDP-diacylglycerol that takes place in the endoplasmic reticulum. This second route may supplement this pathway. All membrane-localized enzymes are coloured dark green in the image. First, dihydroxyacetone phosphate (or glycerone phosphate) from glycolysis is used by the cytosolic enzyme glycerol-3-phosphate dehydrogenase [NAD(+)] to synthesize sn-glycerol 3-phosphate. Second, the mitochondrial outer membrane enzyme glycerol-3-phosphate acyltransferase esterifies an acyl-group to the sn-1 position of sn-glycerol 3-phosphate to form 1-acyl-sn-glycerol 3-phosphate (lysophosphatidic acid or LPA). Third, the enzyme 1-acyl-sn-glycerol-3-phosphate acyltransferase converts LPA into phosphatidic acid (PA or 1,2-diacyl-sn-glycerol 3-phosphate) by esterifying an acyl-group to the sn-2 position of the glycerol backbone. PA is then transferred to the inner mitochondrial membrane to continue cardiolipin synthesis. Fourth, magnesium-dependent phosphatidate cytidylyltransferase catalyzes the conversion of PA into CDP-diacylglycerol. Fifth, CDP-diacylglycerol--glycerol-3-phosphate 3-phosphatidyltransferase synthesizes phosphatidylglycerophosphate (PGP). Sixth, phosphatidylglycerophosphatase and protein-tyrosine phosphatase dephosphorylates PGP to form phosphatidylglycerol (PG). Last, cardiolipin synthase catalyzes the synthesis of cardiolipin by transferring a phosphatidyl group from a second CDP-diacylglycerol to PG. It requires a divalent metal cation cofactor.

Proteins:
Glycerol-3-phosphate dehydrogenase [NAD(+)], cytoplasmic (Gpd1, P13707); Glycerol-3-phosphate dehydrogenase [NAD(+)], cytoplasmic (Gpd1, Q5DTS5); 1-Acyl-sn-glycerol-3-phosphate acyltransferase epsilon (Agpat5, Q9D1E8); 1-acyl-sn-glycerol-3-phosphate acyltransferase epsilon (Agpat5, Q8CGN6); Phosphatidate cytidylyltransferase 2 (Cds2, Q99L43); Phosphatidate cytidylyltransferase 2 (Cds2, Q6NSU1); CDP-diacylglycerol--glycerol-3-phosphate 3-phosphatidyltransferase, mitochondrial (Pgs1, Q8BHF7); CDP-diacylglycerol--glycerol-3-phosphate 3-phosphatidyltransferase, mitochondrial (Pgs1, Q8R4R7); Phosphatidylglycerophosphatase and protein-tyrosine phosphatase 1 (Ptpmt1, Q66GT5); Phosphatidylglycerophosphatase and protein-tyrosine phosphatase 1 (Ptpmt1, Q9D622); Glycerol-3-phosphate acyltransferase; Cardiolipin synthase

Genes in the diagram:
Gpam, Crls1

Metabolites:
CDP-DG(22:6(4Z,7Z,10Z,13Z,16Z,19Z)/16:1(9Z)); Coenzyme A; Cytidine monophosphate; Cytidine triphosphate; Dihydroxyacetone phosphate; Eicosadienoyl-CoA; Eicosatrienoyl-CoA; Glycerol 3-phosphate; Hydrogen Ion; NAD; NADH; PG(16:0/16:0); Phosphate; Pyrophosphate; Water

Reactions among these elements:
1. Dihydroxyacetone phosphate + NADH => Glycerol 3-phosphate + NAD; enzyme: Glycerol-3-phosphate dehydrogenase [NAD(+)], cytoplasmic (Gpd1)

References:
PMID 3027100, PMID 3755721, PMID 3015943, PMID 1721057, PMID 16682971, PMID 16141072